Fatty acid synthesis in an organism or community that the file does not name
Subsystem of A3R06 (sirno/niche_expansion_data), a genome-scale metabolic model of an organism or community that the file does not name. It holds 15 reactions and 11 genes.
The model file names no subsystems; reactions are grouped by the subsystem or pathway that their identifiers have in BiGG, VMH, KEGG or MetaCyc, so a group may be only a fragment of its pathway.

1. Fatty acid biosynthesis (n-C10:0)
   Acetoacetyl-ACP + 11 H+ + 3 Malonyl-[acyl-carrier protein] + 8 NADPH -> 3 Acyl carrier protein + 3 CO2 + Decanoyl-ACP (n-C10:0ACP) + 4 H2O + 8 NADP+  (cytosol)
   Genes: (SEED_fig_6666666_289160_peg_1328 and SEED_fig_6666666_289160_peg_3540) or (SEED_fig_6666666_289160_peg_2847 and SEED_fig_6666666_289160_peg_3540)

2. Fatty acid biosynthesis (n-C12:0)
   Decanoyl-ACP (n-C10:0ACP) + 3 H+ + Malonyl-[acyl-carrier protein] + 2 NADPH -> Acyl carrier protein + CO2 + Dodecanoyl-ACP (n-C12:0ACP) + H2O + 2 NADP+  (cytosol)
   Genes: (SEED_fig_6666666_289160_peg_1328 and SEED_fig_6666666_289160_peg_3540) or (SEED_fig_6666666_289160_peg_2847 and SEED_fig_6666666_289160_peg_3540)

3. Fatty acid biosynthesis (n-C14:0)
   Dodecanoyl-ACP (n-C12:0ACP) + 3 H+ + Malonyl-[acyl-carrier protein] + 2 NADPH -> Acyl carrier protein + CO2 + H2O + Myristoyl-ACP (n-C14:0ACP) + 2 NADP+  (cytosol)
   Genes: (SEED_fig_6666666_289160_peg_1328 and SEED_fig_6666666_289160_peg_3540) or (SEED_fig_6666666_289160_peg_2847 and SEED_fig_6666666_289160_peg_3540)

4. Fatty acid biosynthesis (n-C16:0)
   3 H+ + Malonyl-[acyl-carrier protein] + Myristoyl-ACP (n-C14:0ACP) + 2 NADPH -> Acyl carrier protein + CO2 + H2O + 2 NADP+ + Palmitoyl-ACP (n-C16:0ACP)  (cytosol)
   Genes: (SEED_fig_6666666_289160_peg_1328 and SEED_fig_6666666_289160_peg_3540) or (SEED_fig_6666666_289160_peg_2847 and SEED_fig_6666666_289160_peg_3540)

5. Fatty acid biosynthesis (n-C18:0)
   3 H+ + Malonyl-[acyl-carrier protein] + 2 NADPH + Palmitoyl-ACP (n-C16:0ACP) -> Acyl carrier protein + CO2 + H2O + 2 NADP+ + Octadecanoyl-ACP (n-C18:0ACP)  (cytosol)
   Genes: (SEED_fig_6666666_289160_peg_1328 and SEED_fig_6666666_289160_peg_3540) or (SEED_fig_6666666_289160_peg_2847 and SEED_fig_6666666_289160_peg_3540)

6. Fatty acid biosynthesis (n-C20:0)
   3 H+ + Malonyl-[acyl-carrier protein] + 2 NADPH + Octadecanoyl-ACP (n-C18:0ACP) -> Acyl carrier protein + CO2 + H2O + 2 NADP+ + Eicosanoyl-ACP (n-C20:0)  (cytosol)
   Genes: (SEED_fig_6666666_289160_peg_1328 and SEED_fig_6666666_289160_peg_3540) or (SEED_fig_6666666_289160_peg_2847 and SEED_fig_6666666_289160_peg_3540)

7. Fatty acid biosynthesis (n-C18:1)
   2 H+ + Malonyl-[acyl-carrier protein] + NADPH + Palmitoyl-ACP (n-C16:0ACP) -> Acyl carrier protein + CO2 + H2O + NADP+ + Cis-octadec-11-enoyl-[acyl-carrier protein] (n-C18:1)  (cytosol)
   Genes: (SEED_fig_6666666_289160_peg_1328 and SEED_fig_6666666_289160_peg_3540) or (SEED_fig_6666666_289160_peg_2847 and SEED_fig_6666666_289160_peg_3540)

8. KAS HP2
   2 H+ + Malonyl-[acyl-carrier protein] + NADPH + Palmitoyl-ACP (n-C16:0ACP) -> (R)-3-Hydroxyoctadecanoyl-[acyl-carrier protein] + Acyl carrier protein + CO2 + NADP+  (cytosol)
   Genes: (SEED_fig_6666666_289160_peg_1328 and SEED_fig_6666666_289160_peg_3540) or (SEED_fig_6666666_289160_peg_1576 and SEED_fig_6666666_289160_peg_1822) or (SEED_fig_6666666_289160_peg_2847 and SEED_fig_6666666_289160_peg_3540)

9. Fatty acid biosynthesis (n-C16:1)
   2 H+ + Malonyl-[acyl-carrier protein] + Myristoyl-ACP (n-C14:0ACP) + NADPH -> Acyl carrier protein + CO2 + H2O + Cis-hexadec-9-enoyl-[acyl-carrier protein] (n-C16:1) + NADP+  (cytosol)
   Genes: (SEED_fig_6666666_289160_peg_1328 and SEED_fig_6666666_289160_peg_3540) or (SEED_fig_6666666_289160_peg_2847 and SEED_fig_6666666_289160_peg_3540)

10. KAS HP
   2 H+ + Malonyl-[acyl-carrier protein] + Myristoyl-ACP (n-C14:0ACP) + NADPH -> R-3-hydroxypalmitoyl-[acyl-carrier protein] + Acyl carrier protein + CO2 + NADP+  (cytosol)
   Genes: (SEED_fig_6666666_289160_peg_1328 and SEED_fig_6666666_289160_peg_3540) or (SEED_fig_6666666_289160_peg_2847 and SEED_fig_6666666_289160_peg_3540)

11. Fatty acid biosynthesis (n-C14:1)
   Dodecanoyl-ACP (n-C12:0ACP) + 2 H+ + Malonyl-[acyl-carrier protein] + NADPH -> Acyl carrier protein + CO2 + H2O + NADP+ + Cis-tetradec-7-enoyl-[acyl-carrier protein] (n-C14:1)  (cytosol)
   Genes: (SEED_fig_6666666_289160_peg_1328 and SEED_fig_6666666_289160_peg_3540) or (SEED_fig_6666666_289160_peg_2847 and SEED_fig_6666666_289160_peg_3540)

12. C180SN
   Acetoacetyl-ACP + 23 H+ + 7 Malonyl-[acyl-carrier protein] + 16 NADPH -> 7 Acyl carrier protein + 7 CO2 + 8 H2O + 16 NADP+ + Octadecanoyl-ACP (n-C18:0ACP)  (cytosol)
   Genes: SEED_fig_6666666_289160_peg_1576 and SEED_fig_6666666_289160_peg_1822

13. B-ketoacyl synthetase (octadecanoate), EC 2.3.1.41
   Acetyl-CoA + 23 H+ + 8 Malonyl-CoA + 16 NADPH -> 8 CO2 + 9 CoA + 7 H2O + 16 NADP+ + Octadecanoate (n-C18:0)  (cytosol)
   Genes: SEED_fig_6666666_289160_peg_1715 or (SEED_fig_6666666_289160_peg_106 and SEED_fig_6666666_289160_peg_1576 and SEED_fig_6666666_289160_peg_1922 and SEED_fig_6666666_289160_peg_1927 and SEED_fig_6666666_289160_peg_3624) or (SEED_fig_6666666_289160_peg_1822 and SEED_fig_6666666_289160_peg_1922 and SEED_fig_6666666_289160_peg_1927 and SEED_fig_6666666_289160_peg_2073 and SEED_fig_6666666_289160_peg_3624)

14. B-ketoacyl synthetase (n-C18:1)
   Acetyl-CoA + 22 H+ + 8 Malonyl-CoA + 15 NADPH -> 8 CO2 + 9 CoA + 7 H2O + 15 NADP+ + Octadecenoate (n-C18:1)  (cytosol)
   Genes: SEED_fig_6666666_289160_peg_1715 or (SEED_fig_6666666_289160_peg_106 and SEED_fig_6666666_289160_peg_1576 and SEED_fig_6666666_289160_peg_1922 and SEED_fig_6666666_289160_peg_1927 and SEED_fig_6666666_289160_peg_3624) or (SEED_fig_6666666_289160_peg_1822 and SEED_fig_6666666_289160_peg_1922 and SEED_fig_6666666_289160_peg_1927 and SEED_fig_6666666_289160_peg_2073 and SEED_fig_6666666_289160_peg_3624)

15. B-ketoacyl synthetase (n-C16:1)
   Acetyl-CoA + 19 H+ + 7 Malonyl-CoA + 13 NADPH -> 7 CO2 + 8 CoA + 6 H2O + Hexadecenoate (n-C16:1) + 13 NADP+  (cytosol)
   Genes: SEED_fig_6666666_289160_peg_1715 or (SEED_fig_6666666_289160_peg_106 and SEED_fig_6666666_289160_peg_1576 and SEED_fig_6666666_289160_peg_1922 and SEED_fig_6666666_289160_peg_1927 and SEED_fig_6666666_289160_peg_3624) or (SEED_fig_6666666_289160_peg_1822 and SEED_fig_6666666_289160_peg_1922 and SEED_fig_6666666_289160_peg_1927 and SEED_fig_6666666_289160_peg_2073 and SEED_fig_6666666_289160_peg_3624)

Genes: SEED_fig_6666666_289160_peg_1328, SEED_fig_6666666_289160_peg_3540, SEED_fig_6666666_289160_peg_2847, SEED_fig_6666666_289160_peg_1576, SEED_fig_6666666_289160_peg_1822, SEED_fig_6666666_289160_peg_1715, SEED_fig_6666666_289160_peg_106, SEED_fig_6666666_289160_peg_1922, SEED_fig_6666666_289160_peg_1927, SEED_fig_6666666_289160_peg_3624, SEED_fig_6666666_289160_peg_2073